One subsystem of 28025.291 (emmamglass/ProbioticsAndWomensHealth), a genome-scale metabolic model of Bifidobacterium animalis: 4 reactions and 1 gene.
The model file names no subsystems; reactions are grouped by the subsystem or pathway that their identifiers have in BiGG, VMH, KEGG or MetaCyc, so a group may be only a fragment of its pathway.
The model names genes by KEGG entries, such as bla:BLA_1379. These are probably homologs, not this organism's own genes.

1. Glycochenodeoxycholate amidohydrolase, EC 3.5.1.24
   Glycochenodeoxycholate + H2O <=> Chenodiol + Glycine  (cytosol)
   Genes: bla:BLA_1379

2. Glycocholate amidohydrolase, EC 3.5.1.24
   Glycocholate + H2O <=> Cholate + Glycine  (cytosol)
   Genes: bla:BLA_1379

3. Taurocholate amidohydrolase, EC 3.5.1.24
   Taurocholate + H2O <=> Taurine + Cholate  (cytosol)
   Genes: bla:BLA_1379

4. chenodeoxycholoyltaurine amidohydrolase, EC 3.5.1.24, 3.5.1.74
   Taurochenodeoxycholate + H2O <=> Taurine + Chenodiol  (cytosol)
   Genes: bla:BLA_1379

Subsystem: Primary bile acid biosynthesis